Cardiolipin Biosynthesis CL(10:0/14:0/a-15:0/19:0) (SMP0599469)

Organism: Rattus norvegicus
Category: Metabolite Pathway / Metabolic
Propagated by homology from SMP0177608

Description:
Cardiolipin (CL) is an important component of the inner mitochondrial membrane where it constitutes about 20% of the total lipid composition. It is essential for the optimal function of numerous enzymes that are involved in mitochondrial energy metabolism (Wikipedia). Cardiolipin biosynthesis occurs mainly in the mitochondria, but there also exists an alternative synthesis route for CDP-diacylglycerol that takes place in the endoplasmic reticulum. This second route may supplement this pathway. All membrane-localized enzymes are coloured dark green in the image. First, dihydroxyacetone phosphate (or glycerone phosphate) from glycolysis is used by the cytosolic enzyme glycerol-3-phosphate dehydrogenase [NAD(+)] to synthesize sn-glycerol 3-phosphate. Second, the mitochondrial outer membrane enzyme glycerol-3-phosphate acyltransferase esterifies an acyl-group to the sn-1 position of sn-glycerol 3-phosphate to form 1-acyl-sn-glycerol 3-phosphate (lysophosphatidic acid or LPA). Third, the enzyme 1-acyl-sn-glycerol-3-phosphate acyltransferase converts LPA into phosphatidic acid (PA or 1,2-diacyl-sn-glycerol 3-phosphate) by esterifying an acyl-group to the sn-2 position of the glycerol backbone. PA is then transferred to the inner mitochondrial membrane to continue cardiolipin synthesis. Fourth, magnesium-dependent phosphatidate cytidylyltransferase catalyzes the conversion of PA into CDP-diacylglycerol. Fifth, CDP-diacylglycerol--glycerol-3-phosphate 3-phosphatidyltransferase synthesizes phosphatidylglycerophosphate (PGP). Sixth, phosphatidylglycerophosphatase and protein-tyrosine phosphatase dephosphorylates PGP to form phosphatidylglycerol (PG). Last, cardiolipin synthase catalyzes the synthesis of cardiolipin by transferring a phosphatidyl group from a second CDP-diacylglycerol to PG. It requires a divalent metal cation cofactor.

References:
PMID 15057822, PMID 22673903, PMID 15489334, PMID 15632090